Metabolic pathways - Acidovorax sp. JS42 (part 3 of 8)
KEGG pathway ajs01100
Organism: Acidovorax sp. JS42 (Prokaryotes > Bacteria > Betaproteobacteria > Acidovorax)
Genes are placed on KEGG's reference pathway by orthology. The organism may not use every step.

## Adenine ribonucleotide degradation, AMP => Urate (module M00958, complete in this genome)
Step 3: From the substrate of step 1: AMP <=> Adenosine. AMP + H2O <=> Adenosine + Orthophosphate (R00183, EC 3.1.3.5). Catalysed by 5'-nucleotidase: Ajs_0662; 5'/3'-nucleotidase: Ajs_1160; 5'-nucleotidase / UDP-sugar diphosphatase: Ajs_0692.
Step 4: Adenosine <=> Inosine. Adenosine + H2O <=> Inosine + Ammonia (R01560, EC 3.5.4.4). Catalysed by purine-nucleoside/S-methyl-5'-thioadenosine phosphorylase / adenosine deaminase: Ajs_2076.
Step 5: Inosine <=> Hypoxanthine. Inosine + Orthophosphate <=> Hypoxanthine + alpha-D-Ribose 1-phosphate (R01863, EC 2.4.2.1). Catalysed by purine-nucleoside/S-methyl-5'-thioadenosine phosphorylase / adenosine deaminase: Ajs_2076; purine/pyrimidine-nucleoside phosphorylase: Ajs_2742.
Step 6: Hypoxanthine <=> Xanthine. Hypoxanthine + NAD+ + H2O <=> Xanthine + NADH + H+ (R01768, EC 1.17.1.4). Catalysed by xanthine dehydrogenase small subunit: Ajs_3102; xanthine dehydrogenase large subunit: Ajs_3103.
Step 7: Xanthine <=> Urate. Xanthine + NAD+ + H2O <=> Urate + NADH + H+ (R02103, EC 1.17.1.4). Catalysed by xanthine dehydrogenase small subunit: Ajs_3102; xanthine dehydrogenase large subunit: Ajs_3103.

## Ornithine biosynthesis, glutamate => ornithine (module M00028, complete in this genome)
Step 1: L-Glutamate <=> N-Acetyl-L-glutamate. Acetyl-CoA + L-Glutamate <=> CoA + N-Acetyl-L-glutamate (R00259, EC 2.3.1.1). Catalysed by glutamate N-acetyltransferase / amino-acid N-acetyltransferase: Ajs_0797; amino-acid N-acetyltransferase: Ajs_2327.
Step 2: N-Acetyl-L-glutamate <=> N-Acetyl-L-glutamate 5-phosphate. ATP + N-Acetyl-L-glutamate <=> ADP + N-Acetyl-L-glutamate 5-phosphate (R02649, EC 2.7.2.8). Catalysed by acetylglutamate kinase: Ajs_0588.
Step 3: N-Acetyl-L-glutamate 5-phosphate <=> N-Acetyl-L-glutamate 5-semialdehyde. N-Acetyl-L-glutamate 5-semialdehyde + Orthophosphate + NADP+ <=> N-Acetyl-L-glutamate 5-phosphate + NADPH + H+ (R03443, EC 1.2.1.38). Catalysed by N-acetyl-gamma-glutamyl-phosphate reductase: Ajs_4048.
Step 4: N-Acetyl-L-glutamate 5-semialdehyde <=> N-Acetylornithine. N-Acetylornithine + 2-Oxoglutarate <=> N-Acetyl-L-glutamate 5-semialdehyde + L-Glutamate (R02283, EC 2.6.1.11). Catalysed by acetylornithine/N-succinyldiaminopimelate aminotransferase: Ajs_3002.
Step 5: N-Acetylornithine <=> L-Ornithine. N-Acetylornithine + L-Glutamate <=> L-Ornithine + N-Acetyl-L-glutamate (R02282, EC 2.3.1.35). Catalysed by glutamate N-acetyltransferase / amino-acid N-acetyltransferase: Ajs_0797.

## Guanine ribonucleotide biosynthesis, IMP => GDP,GTP (module M00050, complete in this genome)
Step 1: IMP <=> Xanthosine 5'-phosphate. IMP + NAD+ + H2O <=> Xanthosine 5'-phosphate + NADH + H+ (R01130, EC 1.1.1.205). Catalysed by IMP dehydrogenase: Ajs_2548.
Step 2: Xanthosine 5'-phosphate <=> GMP. ATP + Xanthosine 5'-phosphate + Ammonia <=> AMP + Diphosphate + GMP (R01230, EC 6.3.5.2). Catalysed by GMP synthase (glutamine-hydrolysing): Ajs_2547. Alternatively: ATP + Xanthosine 5'-phosphate + L-Glutamine + H2O <=> AMP + Diphosphate + GMP + L-Glutamate (R01231, EC 6.3.5.2). Catalysed by GMP synthase (glutamine-hydrolysing): Ajs_2547.
Step 3: GMP <=> GDP. ATP + GMP <=> ADP + GDP (R00332, EC 2.7.4.8). Catalysed by guanylate kinase: Ajs_0947.
Step 4: GDP <=> GTP. ATP + GDP <=> ADP + GTP (R00330, EC 2.7.4.6). Catalysed by nucleoside-diphosphate kinase: Ajs_1166.

## Pyrimidine ribonucleotide biosynthesis, UMP => UDP/UTP,CDP/CTP (module M00052, complete in this genome)
Step 1: UMP <=> UDP. ATP + UMP <=> ADP + UDP (R00158, EC 2.7.4.22). Catalysed by uridylate kinase: Ajs_2583.
Step 2: UDP <=> UTP. ATP + UDP <=> ADP + UTP (R00156, EC 2.7.4.6). Catalysed by nucleoside-diphosphate kinase: Ajs_1166.
Step 3: UTP <=> CTP. ATP + UTP + Ammonia <=> ADP + Orthophosphate + CTP (R00571, EC 6.3.4.2). Catalysed by CTP synthase: Ajs_1000. Alternatively: ATP + UTP + L-Glutamine + H2O <=> ADP + Orthophosphate + CTP + L-Glutamate (R00573, EC 6.3.4.2). Catalysed by CTP synthase: Ajs_1000.
Step 4: CTP <=> CDP. ATP + CDP <=> ADP + CTP (R00570, EC 2.7.4.6). Catalysed by nucleoside-diphosphate kinase: Ajs_1166.

## Pantothenate biosynthesis, valine/L-aspartate => pantothenate (module M00119, complete in this genome)
Step 1: L-Valine <=> 3-Methyl-2-oxobutanoic acid. Reaction R01214 (Ajs_0182), as in step 5 of module M00019.
Step 2: 3-Methyl-2-oxobutanoic acid <=> 2-Dehydropantoate. 5,10-Methylenetetrahydrofolate + 3-Methyl-2-oxobutanoic acid + H2O <=> Tetrahydrofolate + 2-Dehydropantoate (R01226, EC 2.1.2.11). Catalysed by 3-methyl-2-oxobutanoate hydroxymethyltransferase: Ajs_3499.
Step 3: 2-Dehydropantoate <=> (R)-Pantoate. (R)-Pantoate + NADP+ <=> 2-Dehydropantoate + NADPH + H+ (R02472, EC 1.1.1.169). Catalysed by 2-dehydropantoate 2-reductase: Ajs_3139.
Step 4: New starting compound: L-Aspartate <=> beta-Alanine. L-Aspartate <=> beta-Alanine + CO2 (R00489, EC 4.1.1.11). Catalysed by aspartate 1-decarboxylase: Ajs_3494.
Step 5: (R)-Pantoate + beta-Alanine <=> Pantothenate. ATP + (R)-Pantoate + beta-Alanine <=> AMP + Diphosphate + Pantothenate (R02473, EC 6.3.2.1). Catalysed by pantoate--beta-alanine ligase: Ajs_3500.

## Pentose phosphate pathway, non-oxidative phase, fructose-6P => ribose-5P (module M00007, complete in this genome)
Step 1: D-Fructose 6-phosphate + D-Glyceraldehyde 3-phosphate <=> D-Erythrose 4-phosphate + D-Xylulose 5-phosphate (R01067, EC 2.2.1.1). Catalysed by transketolase: Ajs_3959.
Step 2: D-Erythrose 4-phosphate + D-Fructose 6-phosphate <=> Sedoheptulose 7-phosphate + D-Glyceraldehyde 3-phosphate. Sedoheptulose 7-phosphate + D-Glyceraldehyde 3-phosphate <=> D-Erythrose 4-phosphate + D-Fructose 6-phosphate (R08575, EC 2.2.1.2). Catalysed by transaldolase: Ajs_0696.
Step 3: Sedoheptulose 7-phosphate + D-Glyceraldehyde 3-phosphate <=> D-Ribose 5-phosphate + D-Xylulose 5-phosphate (R01641, EC 2.2.1.1). Catalysed by transketolase: Ajs_3959.
Step 4: D-Xylulose 5-phosphate <=> D-Ribulose 5-phosphate. D-Ribulose 5-phosphate <=> D-Xylulose 5-phosphate (R01529, EC 5.1.3.1). Catalysed by ribulose-phosphate 3-epimerase: Ajs_0361.
Step 5: D-Ribulose 5-phosphate <=> D-Ribose 5-phosphate. D-Ribose 5-phosphate <=> D-Ribulose 5-phosphate (R01056, EC 5.3.1.6). Catalysed by ribose 5-phosphate isomerase A: Ajs_2131.

## Coenzyme A biosynthesis, pantothenate => CoA (module M00120, complete in this genome)
Step 1: Pantothenate <=> D-4'-Phosphopantothenate. ATP + Pantothenate <=> ADP + D-4'-Phosphopantothenate (R03018, EC 2.7.1.33). Catalysed by type III pantothenate kinase: Ajs_0534.
Step 2: D-4'-Phosphopantothenate <=> (R)-4'-Phosphopantothenoyl-L-cysteine. CTP + D-4'-Phosphopantothenate + L-Cysteine <=> CMP + Diphosphate + (R)-4'-Phosphopantothenoyl-L-cysteine (R04231, EC 6.3.2.5). Catalysed by phosphopantothenoylcysteine decarboxylase / phosphopantothenate---cysteine ligase: Ajs_1001.
Step 3: (R)-4'-Phosphopantothenoyl-L-cysteine <=> Pantetheine 4'-phosphate. (R)-4'-Phosphopantothenoyl-L-cysteine <=> Pantetheine 4'-phosphate + CO2 (R03269, EC 4.1.1.36). Catalysed by phosphopantothenoylcysteine decarboxylase / phosphopantothenate---cysteine ligase: Ajs_1001.
Step 4: Pantetheine 4'-phosphate <=> Dephospho-CoA. ATP + Pantetheine 4'-phosphate <=> Diphosphate + Dephospho-CoA (R03035, EC 2.7.7.3). Catalysed by pantetheine-phosphate adenylyltransferase: Ajs_3516.
Step 5: Dephospho-CoA <=> CoA. ATP + Dephospho-CoA <=> ADP + CoA (R00130, EC 2.7.1.24). Catalysed by dephospho-CoA kinase: Ajs_0802.

## Denitrification, nitrate => nitrogen (module M00529, complete in this genome)
Step 1: Nitrate <=> Nitrite. Nitrite + Acceptor + H2O <=> Nitrate + Reduced acceptor (R00798, EC 1.7.99.-). Catalysed by nitrate reductase / nitrite oxidoreductase, alpha subunit: Ajs_0436; nitrate reductase / nitrite oxidoreductase, beta subunit: Ajs_0437; assimilatory nitrate reductase catalytic subunit: Ajs_2841; nitrate reductase gamma subunit: Ajs_0439.
Step 2: Nitrite <=> Nitric oxide. Nitric oxide + H2O + Ferricytochrome c <=> Nitrite + Ferrocytochrome c + H+ (R00783, EC 1.7.2.1). Catalysed by nitrite reductase (NO-forming) / hydroxylamine reductase: Ajs_1912. Alternatively: Nitric oxide + H2O + Oxidized azurin <=> Nitrite + Reduced azurin + H+ (R00785, EC 1.7.2.1). Catalysed by nitrite reductase (NO-forming) / hydroxylamine reductase: Ajs_1912.
Step 3: Nitric oxide <=> Nitrous oxide. 2 Nitric oxide + 2 Ferrocytochrome c + 2 H+ <=> Nitrous oxide + 2 Ferricytochrome c + H2O (R00294, EC 1.7.2.5). Catalysed by nitric oxide reductase subunit C: Ajs_3436; nitric oxide reductase subunit B: Ajs_0092, Ajs_3435.
Step 4: Nitrous oxide <=> Nitrogen. Nitrogen + 2 Ferricytochrome c + H2O <=> Nitrous oxide + 2 Ferrocytochrome c + 2 H+ (R02804, EC 1.7.2.4). Catalysed by nitrous-oxide reductase: Ajs_1139.

## Molybdenum cofactor biosynthesis, GTP => molybdenum cofactor (module M00880, complete in this genome)
Step 1: GTP <=> (8S)-3',8-Cyclo-7,8-dihydroguanosine 5'-triphosphate. GTP + S-Adenosyl-L-methionine + Reduced acceptor <=> (8S)-3',8-Cyclo-7,8-dihydroguanosine 5'-triphosphate + 5'-Deoxyadenosine + L-Methionine + Acceptor (R09394, EC 4.1.99.22). Catalysed by GTP 3',8-cyclase: Ajs_1749.
Step 2: (8S)-3',8-Cyclo-7,8-dihydroguanosine 5'-triphosphate <=> Precursor Z. (8S)-3',8-Cyclo-7,8-dihydroguanosine 5'-triphosphate + H2O <=> Precursor Z + Diphosphate (R11372, EC 4.6.1.17). Catalysed by cyclic pyranopterin monophosphate synthase: Ajs_4034, Ajs_4038.
Step 3: Precursor Z <=> Molybdopterin. Precursor Z + 2 Thiocarboxy-[sulfur-carrier protein] <=> Molybdopterin + 2 Sulfur-carrier protein (R09395, EC 2.8.1.12). Catalysed by molybdopterin synthase catalytic subunit: Ajs_3199.
Step 4: Molybdopterin <=> Adenylated molybdopterin. ATP + Molybdopterin <=> Diphosphate + Adenylated molybdopterin (R09726, EC 2.7.7.75). Catalysed by molybdopterin adenylyltransferase: Ajs_1051.
Step 5: Adenylated molybdopterin <=> Molybdoenzyme molybdenum cofactor. Adenylated molybdopterin + Molybdate <=> Molybdoenzyme molybdenum cofactor + AMP + H2O (R09735, EC 2.10.1.1). Catalysed by molybdopterin molybdotransferase: Ajs_1747, Ajs_3203.

## Adenine ribonucleotide biosynthesis, IMP => ADP,ATP (module M00049, complete in this genome)
Step 1: IMP <=> N6-(1,2-Dicarboxyethyl)-AMP. GTP + IMP + L-Aspartate <=> GDP + Orthophosphate + N6-(1,2-Dicarboxyethyl)-AMP (R01135, EC 6.3.4.4). Catalysed by adenylosuccinate synthase: Ajs_1181.
Step 2: N6-(1,2-Dicarboxyethyl)-AMP <=> AMP. N6-(1,2-Dicarboxyethyl)-AMP <=> Fumarate + AMP (R01083, EC 4.3.2.2). Catalysed by adenylosuccinate lyase: Ajs_4026.
Step 3: AMP <=> ADP. ATP + AMP <=> 2 ADP (R00127, EC 2.7.4.3). Catalysed by adenylate kinase: Ajs_2308.
Step 4: ADP <=> ATP. ATP + NDP <=> ADP + Nucleoside triphosphate (R00331, EC 2.7.4.6). Catalysed by nucleoside-diphosphate kinase: Ajs_1166.

## CMP-KDO biosynthesis, ribulose-5P => CMP-KDO (module M00063, complete in this genome)
Step 1: D-Ribulose 5-phosphate <=> D-Arabinose 5-phosphate. D-Arabinose 5-phosphate <=> D-Ribulose 5-phosphate (R01530, EC 5.3.1.13). Catalysed by arabinose-5-phosphate isomerase: Ajs_4132.
Step 2: D-Arabinose 5-phosphate <=> 3-Deoxy-D-manno-octulosonate 8-phosphate. 3-Deoxy-D-manno-octulosonate 8-phosphate + Orthophosphate <=> Phosphoenolpyruvate + D-Arabinose 5-phosphate + H2O (R03254, EC 2.5.1.55). Catalysed by 2-dehydro-3-deoxyphosphooctonate aldolase (KDO 8-P synthase): Ajs_0999.
Step 3: 3-Deoxy-D-manno-octulosonate 8-phosphate <=> 3-Deoxy-D-manno-octulosonate. 3-Deoxy-D-manno-octulosonate 8-phosphate + H2O <=> 3-Deoxy-D-manno-octulosonate + Orthophosphate (R03350, EC 3.1.3.45). Catalysed by 3-deoxy-D-manno-octulosonate 8-phosphate phosphatase (KDO 8-P phosphatase): Ajs_4131.
Step 4: 3-Deoxy-D-manno-octulosonate <=> CMP-3-deoxy-D-manno-octulosonate. CTP + 3-Deoxy-D-manno-octulosonate <=> Diphosphate + CMP-3-deoxy-D-manno-octulosonate (R03351, EC 2.7.7.38). Catalysed by 3-deoxy-manno-octulosonate cytidylyltransferase (CMP-KDO synthetase): Ajs_2307.

## Glycine cleavage system (module M00621, complete in this genome)
Step 1: Glycine + Lipoylprotein <=> [Protein]-S8-aminomethyldihydrolipoyllysine + CO2 (R03425, EC 1.4.4.2). Catalysed by glycine cleavage system P protein (glycine dehydrogenase): Ajs_1936.
Step 2: [Protein]-S8-aminomethyldihydrolipoyllysine + Tetrahydrofolate <=> Dihydrolipoylprotein + 5,10-Methylenetetrahydrofolate + Ammonia (R04125, EC 2.1.2.10). Catalysed by glycine cleavage system T protein (aminomethyltransferase): Ajs_1938.
Step 3: Dihydrolipoylprotein <=> Lipoylprotein. Dihydrolipoylprotein + NAD+ <=> Lipoylprotein + NADH + H+ (R03815, EC 1.8.1.4). Catalysed by dihydrolipoyl dehydrogenase: Ajs_1352, Ajs_1824, Ajs_2096, Ajs_2123, Ajs_2245.
Step 4: From the substrate of step 2: Glycine + Tetrahydrofolate <=> Ammonia + 5,10-Methylenetetrahydrofolate. Glycine + Tetrahydrofolate + NAD+ <=> 5,10-Methylenetetrahydrofolate + Ammonia + CO2 + NADH + H+ (R01221, EC 1.4.1.27). Catalysed by glycine cleavage system P protein (glycine dehydrogenase): Ajs_1936; dihydrolipoyl dehydrogenase: Ajs_1352, Ajs_1824, Ajs_2096, Ajs_2123, Ajs_2245; glycine cleavage system T protein (aminomethyltransferase): Ajs_1938; glycine cleavage system H protein: Ajs_1937.

## Catechol ortho-cleavage, catechol => 3-oxoadipate (module M00568, complete in this genome)
Step 1: Catechol <=> cis,cis-Muconate. Catechol + Oxygen <=> cis,cis-Muconate (R00817, EC 1.13.11.1). Catalysed by catechol 1,2-dioxygenase: Ajs_0142.
Step 2: cis,cis-Muconate <=> (S)-5-Oxo-2,5-dihydrofuran-2-acetate (R06989, EC 5.5.1.1). Catalysed by muconate cycloisomerase: Ajs_0140.
Step 3: (S)-5-Oxo-2,5-dihydrofuran-2-acetate <=> 2-Oxo-2,3-dihydrofuran-5-acetate (R06990, EC 5.3.3.4). Catalysed by muconolactone D-isomerase: Ajs_0141.
Step 4: 2-Oxo-2,3-dihydrofuran-5-acetate <=> 3-Oxoadipate. 2-Oxo-2,3-dihydrofuran-5-acetate + H2O <=> 3-Oxoadipate (R02991, EC 3.1.1.24). Catalysed by 3-oxoadipate enol-lactonase: Ajs_3547.

## Leucine biosynthesis, 2-oxoisovalerate => 2-oxoisocaproate (module M00432, complete in this genome)
Step 1: 3-Methyl-2-oxobutanoic acid + Acetyl-CoA <=> alpha-Isopropylmalate. alpha-Isopropylmalate + CoA <=> Acetyl-CoA + 3-Methyl-2-oxobutanoic acid + H2O (R01213, EC 2.3.3.13). Catalysed by 2-isopropylmalate synthase: Ajs_1773, Ajs_1774.
Step 2: alpha-Isopropylmalate => (2R,3S)-3-Isopropylmalate. alpha-Isopropylmalate <=> 2-Isopropylmaleate + H2O (R03968, EC 4.2.1.33). Catalysed by 3-isopropylmalate/(R)-2-methylmalate dehydratase large subunit: Ajs_3229; 3-isopropylmalate/(R)-2-methylmalate dehydratase small subunit: Ajs_3232. Then: (2R,3S)-3-Isopropylmalate <=> 2-Isopropylmaleate + H2O (R04001, EC 4.2.1.33). Catalysed by 3-isopropylmalate/(R)-2-methylmalate dehydratase large subunit: Ajs_3229; 3-isopropylmalate/(R)-2-methylmalate dehydratase small subunit: Ajs_3232.
Step 3: (2R,3S)-3-Isopropylmalate <=> 4-Methyl-2-oxopentanoate. (2R,3S)-3-Isopropylmalate + NAD+ <=> (2S)-2-Isopropyl-3-oxosuccinate + NADH + H+ (R04426, EC 1.1.1.85). Catalysed by 3-isopropylmalate dehydrogenase: Ajs_3233. Then: 4-Methyl-2-oxopentanoate + CO2 <=> (2S)-2-Isopropyl-3-oxosuccinate (R01652). Non-enzymatic.

## Fatty acid biosynthesis, initiation (module M00082, complete in this genome)
Step 1: Acetyl-CoA <=> Malonyl-CoA. ATP + Acetyl-CoA + HCO3- <=> ADP + Orthophosphate + Malonyl-CoA (R00742, EC 6.4.1.2). Catalysed by acetyl-CoA carboxylase, biotin carboxylase subunit: Ajs_3638; acetyl-CoA carboxylase carboxyl transferase subunit alpha: Ajs_1625; acetyl-CoA carboxylase carboxyl transferase subunit beta: Ajs_3241; acetyl-CoA carboxylase biotin carboxyl carrier protein: Ajs_3639.
Step 2: Malonyl-CoA <=> Malonyl-[acyl-carrier protein]. Malonyl-CoA + Acyl-carrier protein <=> CoA + Malonyl-[acyl-carrier protein] (R01626, EC 2.3.1.39). Catalysed by [acyl-carrier-protein] S-malonyltransferase: Ajs_3279.
Step 3: From the substrate of step 1: Acetyl-CoA <=> Acetyl-[acyl-carrier protein]. Reaction R01624. No gene is listed for this step.
Step 4: Acetyl-[acyl-carrier protein] + Malonyl-[acyl-carrier protein] <=> Acetoacetyl-[acp]. Reaction R04355 (Ajs_0526, Ajs_2442, Ajs_3276), as in step 1 of module M00083.
* Alternative to steps 3-4: Acetyl-CoA + Malonyl-[acyl-carrier protein] <=> Acetoacetyl-[acp]. Acetyl-CoA + Malonyl-[acyl-carrier protein] <=> Acetoacetyl-[acp] + CoA + CO2 (R10707, EC 2.3.1.180). Catalysed by 3-oxoacyl-[acyl-carrier-protein] synthase III: Ajs_3280.

## dTDP-L-Rha biosynthesis, Glc-1P => dTDP-L-Rha (module M00793, complete in this genome)
Step 1: D-Glucose 1-phosphate <=> dTDP-glucose. dTTP + D-Glucose 1-phosphate <=> Diphosphate + dTDP-glucose (R02328, EC 2.7.7.24). Catalysed by glucose-1-phosphate thymidylyltransferase: Ajs_0539.
Step 2: dTDP-glucose <=> dTDP-4-oxo-6-deoxy-D-glucose. dTDP-glucose <=> dTDP-4-oxo-6-deoxy-D-glucose + H2O (R06513, EC 4.2.1.46). Catalysed by dTDP-glucose 4,6-dehydratase: Ajs_0537.
Step 3: dTDP-4-oxo-6-deoxy-D-glucose <=> dTDP-4-dehydro-beta-L-rhamnose (R06514, EC 5.1.3.13). Catalysed by dTDP-4-dehydrorhamnose 3,5-epimerase: Ajs_0540.
Step 4: dTDP-4-dehydro-beta-L-rhamnose <=> dTDP-L-rhamnose. dTDP-L-rhamnose + NADP+ <=> dTDP-4-dehydro-beta-L-rhamnose + NADPH + H+ (R02777, EC 1.1.1.133). Catalysed by dTDP-4-dehydrorhamnose reductase: Ajs_0538.

## Lipoic acid biosynthesis, plants and bacteria, octanoyl-ACP => dihydrolipoyl-E2/H (module M00881, complete in this genome)
Step 1: Octanoyl-[acp] <=> [Lipoyl-carrier protein E2]-N6-octanoyl-L-lysine. Octanoyl-[acp] + Lipoyl-carrier protein E2 <=> [Lipoyl-carrier protein E2]-N6-octanoyl-L-lysine + Acyl-carrier protein (R12427, EC 2.3.1.181). Catalysed by lipoyl(octanoyl) transferase: Ajs_0299.
Step 2: [Lipoyl-carrier protein E2]-N6-octanoyl-L-lysine <=> Enzyme N6-(dihydrolipoyl)lysine. [Lipoyl-carrier protein E2]-N6-octanoyl-L-lysine + [Fe-S] cluster scaffold protein carrying a [4Fe-4S]2+ cluster + 2 S-Adenosyl-L-methionine + 2 Reduced [2Fe-2S] ferredoxin + 8 H+ <=> Enzyme N6-(dihydrolipoyl)lysine + [Fe-S] cluster scaffold protein + 2 Hydrogen sulfide + 4 Fe2+ + 2 L-Methionine + 2 5'-Deoxyadenosine + 2 Oxidized [2Fe-2S] ferredoxin (R12423, EC 2.8.1.8). Catalysed by lipoyl synthase: Ajs_0298.
Step 3: From the substrate of step 1: Octanoyl-[acp] <=> [Glycine cleavage system H]-N6-octanoyl-L-lysine. Octanoyl-[acp] + Glycine cleavage system H <=> [Glycine cleavage system H]-N6-octanoyl-L-lysine + Acyl-carrier protein (R12428, EC 2.3.1.181). Catalysed by lipoyl(octanoyl) transferase: Ajs_0299.
Step 4: [Glycine cleavage system H]-N6-octanoyl-L-lysine <=> Dihydrolipoylprotein. [Glycine cleavage system H]-N6-octanoyl-L-lysine + [Fe-S] cluster scaffold protein carrying a [4Fe-4S]2+ cluster + 2 S-Adenosyl-L-methionine + 2 Reduced [2Fe-2S] ferredoxin + 8 H+ <=> Dihydrolipoylprotein + [Fe-S] cluster scaffold protein + 2 Hydrogen sulfide + 4 Fe2+ + 2 L-Methionine + 2 5'-Deoxyadenosine + 2 Oxidized [2Fe-2S] ferredoxin (R12424, EC 2.8.1.8). Catalysed by lipoyl synthase: Ajs_0298.

## UDP-L-FucNAc biosynthesis, UDP-GlcNAc => UDP-L-FucNAc (module M00923, complete in this genome)
Step 1: UDP-N-acetyl-alpha-D-glucosamine <=> UDP-2-acetamido-2,6-dideoxy-beta-L-arabino-hexos-4-ulose. UDP-N-acetyl-alpha-D-glucosamine <=> UDP-2-acetamido-2,6-dideoxy-beta-L-arabino-hexos-4-ulose + H2O (R09697, EC 4.2.1.115). Catalysed by UDP-N-acetylglucosamine 4,6-dehydratase: Ajs_3026.
Step 2: UDP-2-acetamido-2,6-dideoxy-beta-L-arabino-hexos-4-ulose <=> UDP-2-acetamido-2,6-dideoxy-beta-L-lyxo-4-hexulose (R12553, EC 1.1.1.367). Catalysed by UDP-2-acetamido-2,6-beta-L-arabino-hexul-4-ose reductase: Ajs_3029.
Step 3: UDP-2-acetamido-2,6-dideoxy-beta-L-lyxo-4-hexulose <=> UDP-2-acetamido-2,6-dideoxy-beta-L-talose. UDP-2-acetamido-2,6-dideoxy-beta-L-lyxo-4-hexulose + NADPH + H+ <=> UDP-2-acetamido-2,6-dideoxy-beta-L-talose + NADP+ (R12552, EC 1.1.1.367). Catalysed by UDP-2-acetamido-2,6-beta-L-arabino-hexul-4-ose reductase: Ajs_3029.
Step 4: UDP-2-acetamido-2,6-dideoxy-beta-L-talose <=> UDP-N-acetyl-beta-L-fucosamine (R10676, EC 5.1.3.28). Catalysed by UDP-N-acetyl-L-fucosamine synthase: Ajs_3032.

## Guanine ribonucleotide degradation, GMP => Urate (module M00959, complete in this genome)
Step 1: GMP <=> Guanosine. GMP + H2O <=> Guanosine + Orthophosphate (R01227, EC 3.1.3.5). Catalysed by 5'-nucleotidase: Ajs_0662; 5'/3'-nucleotidase: Ajs_1160; 5'-nucleotidase / UDP-sugar diphosphatase: Ajs_0692.
Step 2: Guanosine <=> Guanine. Guanosine + Orthophosphate <=> Guanine + alpha-D-Ribose 1-phosphate (R02147, EC 2.4.2.1). Catalysed by purine-nucleoside/S-methyl-5'-thioadenosine phosphorylase / adenosine deaminase: Ajs_2076; purine/pyrimidine-nucleoside phosphorylase: Ajs_2742.
Step 3: Guanine <=> Xanthine. Guanine + H2O <=> Xanthine + Ammonia (R01676, EC 3.5.4.3). Catalysed by guanine deaminase: Ajs_1129.
Step 4: Xanthine <=> Urate. Reaction R02103 (Ajs_3102, Ajs_3103), as in step 7 of module M00958.

## UDP-MurNAc biosynthesis, anhMurNAc => UDP-MurNAc (module M00996, complete in this genome)
Step 1: 1,6-Anhydro-N-acetyl-beta-muramate <=> N-Acetylmuramic acid 6-phosphate. ATP + 1,6-Anhydro-N-acetyl-beta-muramate + H2O <=> ADP + N-Acetylmuramic acid 6-phosphate (R12755, EC 2.7.1.170). Catalysed by anhydro-N-acetylmuramic acid kinase: Ajs_0630.
Step 2: N-Acetylmuramic acid 6-phosphate <=> N-Acetylmuramate. N-Acetylmuramic acid 6-phosphate + H2O <=> N-Acetylmuramate + Orthophosphate (R11785, EC 3.1.3.105). Catalysed by N-acetyl-D-muramate 6-phosphate phosphatase: Ajs_2461.
Step 3: N-Acetylmuramate <=> N-Acetylmuramic acid alpha-1-phosphate. N-Acetylmuramate + ATP <=> N-Acetylmuramic acid alpha-1-phosphate + ADP (R11024, EC 2.7.1.221). Catalysed by N-acetylmuramate 1-kinase: Ajs_4113.
Step 4: N-Acetylmuramic acid alpha-1-phosphate <=> UDP-N-acetylmuramate. N-Acetylmuramic acid alpha-1-phosphate + UTP <=> UDP-N-acetylmuramate + Diphosphate (R11025, EC 2.7.7.99). Catalysed by N-acetyl-alpha-D-muramate 1-phosphate uridylyltransferase: Ajs_3958.

## Serine biosynthesis, glycerate-3P => serine (module M00020, complete in this genome)
Step 1: 3-Phospho-D-glycerate <=> 3-Phosphonooxypyruvate. 3-Phospho-D-glycerate + NAD+ <=> 3-Phosphonooxypyruvate + NADH + H+ (R01513, EC 1.1.1.95). Catalysed by D-3-phosphoglycerate dehydrogenase / 2-oxoglutarate reductase: Ajs_0863, Ajs_1926.
Step 2: 3-Phosphonooxypyruvate <=> O-Phospho-L-serine. O-Phospho-L-serine + 2-Oxoglutarate <=> 3-Phosphonooxypyruvate + L-Glutamate (R04173, EC 2.6.1.52). Catalysed by phosphoserine aminotransferase: Ajs_2465.
Step 3: O-Phospho-L-serine <=> L-Serine. O-Phospho-L-serine + H2O <=> L-Serine + Orthophosphate (R00582, EC 3.1.3.3). Catalysed by phosphoserine phosphatase: Ajs_3159.

## Phenylalanine biosynthesis, chorismate => phenylpyruvate => phenylalanine (module M00024, complete in this genome)
Step 1: Chorismate <=> Prephenate (R01715, EC 5.4.99.5). Catalysed by chorismate mutase / prephenate dehydratase: Ajs_2466.
Step 2: Prephenate <=> Phenylpyruvate. Prephenate <=> Phenylpyruvate + H2O + CO2 (R01373, EC 4.2.1.51). Catalysed by chorismate mutase / prephenate dehydratase: Ajs_2466.
Step 3: Phenylpyruvate <=> L-Phenylalanine. L-Phenylalanine + 2-Oxoglutarate <=> Phenylpyruvate + L-Glutamate (R00694, EC 2.6.1.57, 2.6.1.9). Catalysed by histidinol-phosphate aminotransferase: Ajs_0762, Ajs_3179; aromatic-amino-acid transaminase: Ajs_2151.

## Tyrosine biosynthesis, chorismate => HPP => tyrosine (module M00025, complete in this genome)
Step 1: Chorismate <=> Prephenate. Reaction R01715 (Ajs_2466), as in step 1 of module M00024.
Step 2: Prephenate <=> 3-(4-Hydroxyphenyl)pyruvate. Prephenate + NAD+ <=> 3-(4-Hydroxyphenyl)pyruvate + CO2 + NADH + H+ (R01728, EC 1.3.1.12). Catalysed by prephenate dehydrogenase: Ajs_2467.
Step 3: 3-(4-Hydroxyphenyl)pyruvate <=> L-Tyrosine. L-Tyrosine + 2-Oxoglutarate <=> 3-(4-Hydroxyphenyl)pyruvate + L-Glutamate (R00734, EC 2.6.1.57, 2.6.1.9). Catalysed by histidinol-phosphate aminotransferase: Ajs_0762, Ajs_3179; aromatic-amino-acid transaminase: Ajs_2151.

## Proline biosynthesis, glutamate => proline (module M00015, complete in this genome)
Step 1: L-Glutamate <=> L-Glutamyl 5-phosphate. ATP + L-Glutamate <=> ADP + L-Glutamyl 5-phosphate (R00239, EC 2.7.2.11). Catalysed by glutamate 5-kinase: Ajs_0844.
Step 2: L-Glutamyl 5-phosphate <=> L-Glutamate 5-semialdehyde. L-Glutamate 5-semialdehyde + Orthophosphate + NADP+ <=> L-Glutamyl 5-phosphate + NADPH + H+ (R03313, EC 1.2.1.41). Catalysed by glutamate-5-semialdehyde dehydrogenase: Ajs_3913.
Step 3: L-Glutamate 5-semialdehyde <=> (S)-1-Pyrroline-5-carboxylate. L-Glutamate 5-semialdehyde <=> (S)-1-Pyrroline-5-carboxylate + H2O (R03314). Non-enzymatic.
Step 4: (S)-1-Pyrroline-5-carboxylate <=> L-Proline. L-Proline + NADP+ <=> (S)-1-Pyrroline-5-carboxylate + NADPH + H+ (R01251, EC 1.5.1.2). Catalysed by pyrroline-5-carboxylate reductase: Ajs_0381.

## Assimilatory nitrate reduction, nitrate => ammonia (module M00531, complete in this genome)
Step 1: Nitrate <=> Nitrite. Reaction R00798 (Ajs_0436, Ajs_0437, Ajs_2841, Ajs_0439), as in step 1 of module M00529.
Step 2: Nitrite <=> Ammonia. Ammonia + 3 NAD+ + 2 H2O <=> Nitrite + 3 NADH + 3 H+ (R00787, EC 1.7.1.4). Catalysed by nitrite reductase [NAD(P)H] small subunit: Ajs_2840; nitrite reductase [NAD(P)H] large subunit: Ajs_2839. Alternatively: Ammonia + 3 NADP+ + 2 H2O <=> Nitrite + 3 NADPH + 3 H+ (R00789, EC 1.7.1.4). Catalysed by nitrite reductase [NAD(P)H] small subunit: Ajs_2840; nitrite reductase [NAD(P)H] large subunit: Ajs_2839.

## Phosphatidylethanolamine (PE) biosynthesis, PA => PS => PE (module M00093, complete in this genome)
Step 1: Phosphatidate <=> CDP-diacylglycerol. CTP + Phosphatidate <=> Diphosphate + CDP-diacylglycerol (R01799, EC 2.7.7.41). Catalysed by phosphatidate cytidylyltransferase: Ajs_2580.
Step 2: CDP-diacylglycerol <=> Phosphatidylserine. CDP-diacylglycerol + L-Serine <=> CMP + Phosphatidylserine (R01800, EC 2.7.8.8). Catalysed by CDP-diacylglycerol---serine O-phosphatidyltransferase: Ajs_0064, Ajs_1772.
Step 3: Phosphatidylserine <=> Phosphatidylethanolamine. Phosphatidylserine <=> Phosphatidylethanolamine + CO2 (R02055, EC 4.1.1.65). Catalysed by phosphatidylserine decarboxylase: Ajs_1668.

## Arginine biosynthesis, ornithine => arginine (module M00844, complete in this genome)
Step 1: Carbamoyl phosphate + L-Ornithine <=> L-Citrulline. Carbamoyl phosphate + L-Ornithine <=> Orthophosphate + L-Citrulline (R01398, EC 2.1.3.3). Catalysed by ornithine carbamoyltransferase: Ajs_3003.
Step 2: L-Citrulline + L-Aspartate <=> N-(L-Arginino)succinate. ATP + L-Citrulline + L-Aspartate <=> AMP + Diphosphate + N-(L-Arginino)succinate (R01954, EC 6.3.4.5). Catalysed by argininosuccinate synthase: Ajs_2743.
Step 3: N-(L-Arginino)succinate <=> L-Arginine + Fumarate. N-(L-Arginino)succinate <=> Fumarate + L-Arginine (R01086, EC 4.3.2.1). Catalysed by argininosuccinate lyase: Ajs_3312.

## Cysteine biosynthesis, serine => cysteine (module M00021, complete in this genome)
Step 1: L-Serine <=> O-Acetyl-L-serine. L-Serine + Acetyl-CoA <=> O-Acetyl-L-serine + CoA (R00586, EC 2.3.1.30). Catalysed by serine O-acetyltransferase: Ajs_1047.
Step 2: O-Acetyl-L-serine + Hydrogen sulfide <=> L-Cysteine. O-Acetyl-L-serine + Hydrogen sulfide <=> L-Cysteine + Acetate (R00897, EC 2.5.1.47). Catalysed by cysteine synthase: Ajs_3115, Ajs_3723.

## Glutathione biosynthesis, glutamate => glutathione (module M00118, complete in this genome)
Step 1: L-Glutamate <=> gamma-L-Glutamyl-L-cysteine. ATP + L-Glutamate + L-Cysteine <=> ADP + Orthophosphate + gamma-L-Glutamyl-L-cysteine (R00894, EC 6.3.2.2). Catalysed by glutamate---cysteine ligase: Ajs_2521, Ajs_3910; glutamate---cysteine ligase / carboxylate-amine ligase: Ajs_0357.
Step 2: gamma-L-Glutamyl-L-cysteine <=> Glutathione. ATP + gamma-L-Glutamyl-L-cysteine + Glycine <=> ADP + Orthophosphate + Glutathione (R00497, EC 6.3.2.3). Catalysed by glutathione synthase: Ajs_3907.

## Benzene degradation, benzene => catechol (module M00548, complete in this genome)
Step 1: Benzene <=> Phenol. Benzene + Oxygen + NADH + H+ <=> Phenol + NAD+ + H2O (R10042, EC 1.14.13.244). Catalysed by phenol/toluene 2-monooxygenase (NADH) P3/A3: Ajs_0209; phenol/toluene 2-monooxygenase (NADH) P1/A1: Ajs_0207; phenol/toluene 2-monooxygenase (NADH) P2/A2: Ajs_0208; phenol/toluene 2-monooxygenase (NADH) P4/A4: Ajs_0210; phenol/toluene 2-monooxygenase (NADH) P5/A5: Ajs_0211; phenol/toluene 2-monooxygenase (NADH) P0/A0: Ajs_0206.
Step 2: Phenol <=> Catechol. Phenol + Oxygen + NADH + H+ <=> Catechol + NAD+ + H2O (R10043, EC 1.14.13.244). Catalysed by phenol/toluene 2-monooxygenase (NADH) P3/A3: Ajs_0209; phenol/toluene 2-monooxygenase (NADH) P1/A1: Ajs_0207; phenol/toluene 2-monooxygenase (NADH) P2/A2: Ajs_0208; phenol/toluene 2-monooxygenase (NADH) P4/A4: Ajs_0210; phenol/toluene 2-monooxygenase (NADH) P5/A5: Ajs_0211; phenol/toluene 2-monooxygenase (NADH) P0/A0: Ajs_0206.

## Proline degradation, proline => glutamate (module M00970, complete in this genome)
Step 1: L-Proline <=> (S)-1-Pyrroline-5-carboxylate. L-Proline + Quinone <=> (S)-1-Pyrroline-5-carboxylate + Hydroquinone (R01253, EC 1.5.5.2). Catalysed by RHH-type transcriptional regulator, proline utilization regulon repressor / proline dehydrogenase / delta 1-pyrroline-5-carboxylate dehydrogenase: Ajs_2420.
Step 2: (S)-1-Pyrroline-5-carboxylate <=> L-Glutamate 5-semialdehyde. L-Glutamate 5-semialdehyde <=> (S)-1-Pyrroline-5-carboxylate + H2O (R03314). Non-enzymatic.
Step 3: L-Glutamate 5-semialdehyde <=> L-Glutamate. L-Glutamate 5-semialdehyde + NADP+ + H2O <=> L-Glutamate + NADPH + H+ (R13148, EC 1.2.1.88). Catalysed by RHH-type transcriptional regulator, proline utilization regulon repressor / proline dehydrogenase / delta 1-pyrroline-5-carboxylate dehydrogenase: Ajs_2420.

## UDP-GlcA/GalA biosynthesis, UDP-Glc => UDP-GlcA => UDP-GalA (module M00999, complete in this genome)
Step 1: UDP-glucose <=> UDP-glucuronate. UDP-glucose + H2O + 2 NAD+ <=> UDP-glucuronate + 2 NADH + 2 H+ (R00286, EC 1.1.1.22). Catalysed by UDPglucose 6-dehydrogenase: Ajs_0408.
Step 2: UDP-glucuronate <=> UDP-D-galacturonate (R01385, EC 5.1.3.6). Catalysed by UDP-glucuronate 4-epimerase: Ajs_0409.

## De novo purine biosynthesis, PRPP + glutamine => IMP (module M00048, partly present)
Step 1: 5-Phospho-alpha-D-ribose 1-diphosphate + L-Glutamine <=> 5-Phosphoribosylamine. 5-Phosphoribosylamine + Diphosphate + L-Glutamate <=> L-Glutamine + 5-Phospho-alpha-D-ribose 1-diphosphate + H2O (R01072, EC 2.4.2.14). Catalysed by amidophosphoribosyltransferase: Ajs_2736.
Step 2: 5-Phosphoribosylamine <=> 5'-Phosphoribosylglycinamide. ATP + 5-Phosphoribosylamine + Glycine <=> ADP + Orthophosphate + 5'-Phosphoribosylglycinamide (R04144, EC 6.3.4.13). Catalysed by phosphoribosylamine---glycine ligase: Ajs_1899.
Step 3: 5'-Phosphoribosylglycinamide <=> 5'-Phosphoribosyl-N-formylglycinamide. 10-Formyltetrahydrofolate + 5'-Phosphoribosylglycinamide <=> Tetrahydrofolate + 5'-Phosphoribosyl-N-formylglycinamide (R04325, EC 2.1.2.2). Catalysed by phosphoribosylglycinamide formyltransferase 1: Ajs_3391.
Step 4: 5'-Phosphoribosyl-N-formylglycinamide <=> 2-(Formamido)-N1-(5'-phosphoribosyl)acetamidine. Reaction R04463. No gene is listed for this step.
Step 5: 2-(Formamido)-N1-(5'-phosphoribosyl)acetamidine <=> Aminoimidazole ribotide. ATP + 2-(Formamido)-N1-(5'-phosphoribosyl)acetamidine <=> ADP + Orthophosphate + Aminoimidazole ribotide (R04208, EC 6.3.3.1). Catalysed by phosphoribosylformylglycinamidine cyclo-ligase: Ajs_2994.
